Metabolic pathways - Mycobacterium marinum M (part 9 of 9)
KEGG pathway mmi01100
Organism: Mycobacterium marinum M (Prokaryotes > Bacteria > Actinomycetota > Mycobacterium)
The steps and any description are KEGG's general ones. This genome's genes are matched to them by orthology.

## Further reactions
D-Sorbitol <=> D-Fructose. D-Sorbitol + NAD+ <=> D-Fructose + NADH + H+ (R00875, EC 1.1.1.14). Catalysed by L-iditol 2-dehydrogenase: MMAR_0400.
Dolichyl phosphate D-mannose <=> GDP-mannose + Dolichyl phosphate. GDP-mannose + Dolichyl phosphate <=> GDP + Dolichyl phosphate D-mannose (R01009, EC 2.4.1.83). Catalysed by dolichol-phosphate mannosyltransferase: MMAR_2311, ppm1B (MMAR_3028), ppm1_2 (MMAR_5093).
Butanal <=> Butanoyl-CoA. Butanal + CoA + NAD+ <=> Butanoyl-CoA + NADH + H+ (R01172, EC 1.2.1.10). Catalysed by acetaldehyde dehydrogenase / alcohol dehydrogenase: MMAR_4110; acetaldehyde dehydrogenase: mhpF, mhpF_1.
O-Acetyl-L-homoserine <=> L-Homocysteine. O-Acetyl-L-homoserine + Hydrogen sulfide <=> L-Homocysteine + Acetate (R01287, EC 2.5.1.49). Catalysed by O-acetylhomoserine (thiol)-lyase: metC.
Cob(I)alamin <=> Cobamide coenzyme. ATP + Cob(I)alamin <=> Triphosphate + Cobamide coenzyme (R01492, EC 2.5.1.17). Catalysed by cob(I)alamin adenosyltransferase: MMAR_4084; cob(I)alamin adenosyltransferase: cobO.
Pyridoxal <=> Pyridoxine. Pyridoxine + NADP+ <=> Pyridoxal + NADPH + H+ (R01708, EC 1.1.1.65). Catalysed by pyridoxine 4-dehydrogenase: MMAR_2086.
Pyridoxal <=> Pyridoxamine. Pyridoxamine + H2O + Oxygen <=> Pyridoxal + Ammonia + Hydrogen peroxide (R01710, EC 1.4.3.5). Catalysed by pyridoxamine 5'-phosphate oxidase: pdxH.
Pyridoxal <=> Pyridoxine. Pyridoxine + Oxygen <=> Pyridoxal + Hydrogen peroxide (R01711, EC 1.4.3.5). Catalysed by pyridoxamine 5'-phosphate oxidase: pdxH.
(R)-S-Lactoylglutathione <=> (R)-Lactate. (R)-S-Lactoylglutathione + H2O <=> Glutathione + (R)-Lactate (R01736, EC 3.1.2.6). Catalysed by hydroxyacylglutathione hydrolase: MMAR_2126.
O-Acetyl-L-homoserine <=> L-Homoserine. Acetyl-CoA + L-Homoserine <=> CoA + O-Acetyl-L-homoserine (R01776, EC 2.3.1.31). Catalysed by homoserine O-acetyltransferase/O-succinyltransferase: metA.
O-Acetyl-L-homoserine <=> L-Homocysteine. O-Acetyl-L-homoserine + Thiosulfate + Thioredoxin + H+ <=> L-Homocysteine + Sulfite + Thioredoxin disulfide + Acetate (R02026). Catalysed by cystathionine gamma-synthase: metB; O-acetylhomoserine (thiol)-lyase: metC.
Imidazole-4-acetaldehyde <=> Imidazole-4-acetate. Imidazole-4-acetaldehyde + NAD+ + H2O <=> Imidazole-4-acetate + NADH + H+ (R04065, EC 1.2.1.3). Catalysed by aldehyde dehydrogenase (NAD+): MMAR_0359, MMAR_0472, MMAR_2875, MMAR_3965, aldA_1, aldA_2, MMAR_4714, aldA.
N-Methylhistamine <=> Methylimidazole acetaldehyde. N-Methylhistamine + H2O + Oxygen <=> Methylimidazole acetaldehyde + Ammonia + Hydrogen peroxide (R04674, EC 1.4.3.4). Catalysed by monoamine oxidase: aofH, aofH_1.
Mannitol <=> D-Mannitol 1-phosphate. D-Mannitol 1-phosphate + H2O <=> Mannitol + Orthophosphate (R02167, EC 3.1.3.22). Catalysed by mannitol-1-/sugar-/sorbitol-6-phosphatase: MMAR_0580.
5alpha-Pregnane-3,20-dione <=> Progesterone. 5alpha-Pregnane-3,20-dione + NADP+ <=> Progesterone + NADPH + H+ (R02208, EC 1.3.1.22). Catalysed by 3-oxo-5-alpha-steroid 4-dehydrogenase 1: MMAR_2552.
Nicotinamide-beta-riboside <=> Nicotinamide. Nicotinamide-beta-riboside + Orthophosphate <=> Nicotinamide + alpha-D-Ribose 1-phosphate (R02294, EC 2.4.2.1). Catalysed by purine-nucleoside phosphorylase: deoD.
Nicotinamide D-ribonucleotide <=> NAD+. NAD+ + H2O <=> AMP + Nicotinamide D-ribonucleotide (R00103, EC 3.6.1.22, 3.6.1.9). Catalysed by NAD+ diphosphatase: nudC; nucleoside triphosphate diphosphatase: MMAR_1560, MMAR_4464.
Nicotinamide D-ribonucleotide <=> NAD+. ATP + Nicotinamide D-ribonucleotide <=> Diphosphate + NAD+ (R00137, EC 2.7.7.1, 2.7.7.18). Catalysed by nicotinate-nucleotide adenylyltransferase: nadD; HTH-type transcriptional regulator, transcriptional repressor of NAD biosynthesis genes: nadR.
Nicotinamide-beta-riboside <=> Nicotinamide D-ribonucleotide. ATP + Nicotinamide-beta-riboside <=> ADP + Nicotinamide D-ribonucleotide (R02324, EC 2.7.1.22). Catalysed by HTH-type transcriptional regulator, transcriptional repressor of NAD biosynthesis genes: nadR.
Deoxycytidine <=> Deoxyuridine. Deoxycytidine + H2O <=> Deoxyuridine + Ammonia (R02485, EC 3.5.4.5). Catalysed by cytidine deaminase: cdd.
Deoxyuridine <=> Uracil. Deoxyuridine + Orthophosphate <=> Uracil + 2-Deoxy-D-ribose 1-phosphate (R02484, EC 2.4.2.4, 2.4.2.1). Catalysed by thymidine phosphorylase: deoA; purine-nucleoside phosphorylase: deoD.
(R)-S-Lactoylglutathione <=> Methylglyoxal. (R)-S-Lactoylglutathione <=> Glutathione + Methylglyoxal (R02530, EC 4.4.1.5). Catalysed by lactoylglutathione lyase: MMAR_3412.
beta-D-Fructose 6-phosphate <=> alpha-D-Glucose 6-phosphate. alpha-D-Glucose 6-phosphate <=> beta-D-Fructose 6-phosphate (R02740, EC 5.3.1.9). Catalysed by glucose-6-phosphate isomerase: pgi.
2-Deoxy-D-ribose 5-phosphate <=> D-Glyceraldehyde 3-phosphate. 2-Deoxy-D-ribose 5-phosphate <=> D-Glyceraldehyde 3-phosphate + Acetaldehyde (R01066, EC 4.1.2.4). Catalysed by deoxyribose-phosphate aldolase: deoC (MMAR_0803).
3-Oxoacyl-[acyl-carrier protein] <=> (3R)-3-Hydroxyacyl-[acyl-carrier protein]. (3R)-3-Hydroxyacyl-[acyl-carrier protein] + NADP+ <=> 3-Oxoacyl-[acyl-carrier protein] + NADPH + H+ (R02767, EC 1.1.1.100). Catalysed by 3-oxoacyl-[acyl-carrier protein] reductase: MMAR_0306, fabG4, MMAR_1568, MMAR_2633, MMAR_3383, fab, MMAR_4756, MMAR_5288.
UDP-N-acetylmuramoyl-L-alanine <=> UDP-N-acetylmuramoyl-L-alanyl-D-glutamate. ATP + UDP-N-acetylmuramoyl-L-alanine + D-Glutamate <=> ADP + Orthophosphate + UDP-N-acetylmuramoyl-L-alanyl-D-glutamate (R02783, EC 6.3.2.9). Catalysed by UDP-N-acetylmuramoylalanine--D-glutamate ligase: murD (MMAR_3195).
UDP-N-acetylmuramoyl-L-alanyl-gamma-D-glutamyl-L-lysine <=> UDPMurNAc(oyl-L-Ala-D-gamma-Glu-L-Lys-D-Ala-D-Ala). ATP + UDP-N-acetylmuramoyl-L-alanyl-gamma-D-glutamyl-L-lysine + D-Alanyl-D-alanine <=> ADP + Orthophosphate + UDPMurNAc(oyl-L-Ala-D-gamma-Glu-L-Lys-D-Ala-D-Ala) (R04573, EC 6.3.2.10). Catalysed by UDP-N-acetylmuramoyl-tripeptide--D-alanyl-D-alanine ligase: murF.
UDPMurNAc(oyl-L-Ala-D-gamma-Glu-L-Lys-D-Ala-D-Ala) <=> MurAc(oyl-L-Ala-D-gamma-Glu-L-Lys-D-Ala-D-Ala)-diphospho-undecaprenol. UDPMurNAc(oyl-L-Ala-D-gamma-Glu-L-Lys-D-Ala-D-Ala) + di-trans,poly-cis-Undecaprenyl phosphate <=> UMP + MurAc(oyl-L-Ala-D-gamma-Glu-L-Lys-D-Ala-D-Ala)-diphospho-undecaprenol (R05629, EC 2.7.8.13). Catalysed by phospho-N-acetylmuramoyl-pentapeptide-transferase: murX.
MurAc(oyl-L-Ala-D-gamma-Glu-L-Lys-D-Ala-D-Ala)-diphospho-undecaprenol <=> Undecaprenyl-diphospho-N-acetylmuramoyl-(N-acetylglucosamine)-L-alanyl-gamma-D-glutamyl-L-lysyl-D-alanyl-D-alanine. MurAc(oyl-L-Ala-D-gamma-Glu-L-Lys-D-Ala-D-Ala)-diphospho-undecaprenol + UDP-N-acetyl-alpha-D-glucosamine <=> Undecaprenyl-diphospho-N-acetylmuramoyl-(N-acetylglucosamine)-L-alanyl-gamma-D-glutamyl-L-lysyl-D-alanyl-D-alanine + UDP (R05662, EC 2.4.1.227). Catalysed by UDP-N-acetylglucosamine--N-acetylmuramyl-(pentapeptide) pyrophosphoryl-undecaprenol N-acetylglucosamine transferase: murG.
Undecaprenyl-diphospho-N-acetylmuramoyl-(N-acetylglucosamine)-L-alanyl-gamma-D-glutamyl-L-lysyl-D-alanyl-D-alanine <=> Undecaprenyl-diphospho-N-acetylmuramoyl-(N-acetylglucosamine)-L-alanyl-D-isoglutaminyl-L-lysyl-D-alanyl-D-alanine. ATP + Undecaprenyl-diphospho-N-acetylmuramoyl-(N-acetylglucosamine)-L-alanyl-gamma-D-glutamyl-L-lysyl-D-alanyl-D-alanine + Ammonia <=> ADP + Orthophosphate + Undecaprenyl-diphospho-N-acetylmuramoyl-(N-acetylglucosamine)-L-alanyl-D-isoglutaminyl-L-lysyl-D-alanyl-D-alanine (R05030, EC 6.3.5.13). Catalysed by lipid II isoglutaminyl synthase (glutamine-hydrolysing): cobQ2 (MMAR_5230); lipid II isoglutaminyl synthase (glutamine-hydrolysing): MMAR_5229.
XTP <=> Xanthosine 5'-phosphate. XTP + H2O <=> Xanthosine 5'-phosphate + Diphosphate (R02720, EC 3.6.1.66). Catalysed by XTP/dITP diphosphohydrolase: MMAR_4040.
5-Hydroxyindoleacetaldehyde <=> Serotonin. Serotonin + H2O + Oxygen <=> 5-Hydroxyindoleacetaldehyde + Ammonia + Hydrogen peroxide (R02908, EC 1.4.3.4). Catalysed by monoamine oxidase: aofH, aofH_1.
Pantetheine <=> Pantetheine 4'-phosphate. ATP + Pantetheine <=> ADP + Pantetheine 4'-phosphate (R02971, EC 2.7.1.33). Catalysed by type I pantothenate kinase: coaA; type III pantothenate kinase: MMAR_5103.
UDP-N-acetylmuramoyl-L-alanine <=> UDP-N-acetylmuramate. ATP + UDP-N-acetylmuramate + L-Alanine <=> ADP + Orthophosphate + UDP-N-acetylmuramoyl-L-alanine (R03193, EC 6.3.2.8). Catalysed by UDP-N-acetylmuramate--alanine ligase: murC (MMAR_3192).
O-Acetyl-L-homoserine <=> L-Cystathionine. O-Acetyl-L-homoserine + L-Cysteine <=> L-Cystathionine + Acetate (R03217, EC 2.5.1.48). Catalysed by cystathionine gamma-synthase: metB.
4-Trimethylammoniobutanal <=> 4-Trimethylammoniobutanoate. 4-Trimethylammoniobutanal + NAD+ + H2O <=> 4-Trimethylammoniobutanoate + NADH + H+ (R03283, EC 1.2.1.3). Catalysed by aldehyde dehydrogenase (NAD+): MMAR_0359, MMAR_0472, MMAR_2875, MMAR_3965, aldA_1, aldA_2, MMAR_4714, aldA.
4-Trimethylammoniobutanoate <=> Carnitine. 4-Trimethylammoniobutanoate + 2-Oxoglutarate + Oxygen <=> Carnitine + Succinate + CO2 (R02397, EC 1.14.11.1). Catalysed by gamma-butyrobetaine dioxygenase: tauD_1 (MMAR_0692).
3-(2,3-Dihydroxyphenyl)propanoate <=> 2-Hydroxy-6-oxonona-2,4-diene-1,9-dioate. 3-(2,3-Dihydroxyphenyl)propanoate + Oxygen <=> 2-Hydroxy-6-oxonona-2,4-diene-1,9-dioate (R04376, EC 1.13.11.16). Catalysed by 2,3-dihydroxyphenylpropionate 1,2-dioxygenase: mhpB.
2-Carboxy-2,5-dihydro-5-oxofuran-2-acetate <=> 2-Oxo-2,3-dihydrofuran-5-acetate. 2-Carboxy-2,5-dihydro-5-oxofuran-2-acetate <=> 2-Oxo-2,3-dihydrofuran-5-acetate + CO2 (R03470, EC 4.1.1.44). Catalysed by 4-carboxymuconolactone decarboxylase: MMAR_4001, MMAR_4925.
Cyanate <=> Carbamate. Cyanate + H+ + HCO3- <=> CO2 + Carbamate (R03546, EC 4.2.1.104). Catalysed by cyanate lyase: cynS (MMAR_0960).
Carbamate <=> Carbamoyl phosphate. ATP + Carbamate <=> ADP + Carbamoyl phosphate (R01395, EC 6.3.5.5). Catalysed by carbamoyl-phosphate synthase large subunit: carB; carbamoyl-phosphate synthase small subunit: carA.
D-Allose 6-phosphate <=> D-Allulose 6-phosphate (R09030, EC 5.3.1.6). Catalysed by ribose 5-phosphate isomerase B: rpiB.
L-Selenocysteine <=> L-Alanine + Hydrogen selenide. L-Selenocysteine + Reduced acceptor <=> Hydrogen selenide + L-Alanine + Acceptor (R03599, EC 4.4.1.16). Catalysed by cysteine desulfurase / selenocysteine lyase: csd (MMAR_2269).
Hydrogen selenide <=> Selenophosphoric acid. ATP + Hydrogen selenide + H2O <=> AMP + Selenophosphoric acid + Orthophosphate (R03595, EC 2.7.9.3). Catalysed by selenide, water dikinase: MMAR_5189.
Selenophosphoric acid <=> L-Selenocysteinyl-tRNA(Sec). L-Seryl-tRNA(Sec) + Selenophosphoric acid <=> L-Selenocysteinyl-tRNA(Sec) + Orthophosphate (R08219, EC 2.9.1.1). Catalysed by L-seryl-tRNA(Ser) seleniumtransferase: selA (MMAR_5190).
Aminoacetone <=> Methylglyoxal. Aminoacetone + H2O + Oxygen <=> Methylglyoxal + Ammonia + Hydrogen peroxide (R02529, EC 1.4.3.21, 1.4.3.4). Catalysed by monoamine oxidase: aofH, aofH_1; primary-amine oxidase: maoX.
Phylloquinone <=> Phylloquinol. Phylloquinone + NADH + H+ <=> Phylloquinol + NAD+ (R03816, EC 1.6.5.2). Catalysed by NAD(P)H dehydrogenase (quinone): MMAR_1713.
Glutaminyl-tRNA <=> L-Glutamyl-tRNA(Gln). Glutaminyl-tRNA + L-Glutamate + Orthophosphate + ADP <=> L-Glutamyl-tRNA(Gln) + L-Glutamine + ATP + H2O (R03905, EC 6.3.5.7). Catalysed by aspartyl-tRNA(Asn)/glutamyl-tRNA(Gln) amidotransferase subunit A: gatA (MMAR_1702); aspartyl-tRNA(Asn)/glutamyl-tRNA(Gln) amidotransferase subunit B: gatB (MMAR_1704); aspartyl-tRNA(Asn)/glutamyl-tRNA(Gln) amidotransferase subunit C: gatC (MMAR_1701).
3-Hydroxyisovaleryl-CoA <=> 3-Methylcrotonyl-CoA. 3-Hydroxyisovaleryl-CoA <=> 3-Methylcrotonyl-CoA + H2O (R04137, EC 4.2.1.17). Catalysed by enoyl-CoA hydratase: echA17, echA12, echA8; 3-hydroxyacyl-CoA dehydrogenase / enoyl-CoA hydratase / 3-hydroxybutyryl-CoA epimerase: fadB.
(2S,3S)-3-Hydroxy-2-methylbutanoyl-CoA <=> 2-Methylacetoacetyl-CoA. (2S,3S)-3-Hydroxy-2-methylbutanoyl-CoA + NAD+ <=> 2-Methylacetoacetyl-CoA + NADH + H+ (R04203, EC 1.1.1.35). Catalysed by 3-hydroxyacyl-CoA dehydrogenase / enoyl-CoA hydratase / 3-hydroxybutyryl-CoA epimerase: fadB.
(2S,3S)-3-Hydroxy-2-methylbutanoyl-CoA <=> 2-Methylbut-2-enoyl-CoA. (2S,3S)-3-Hydroxy-2-methylbutanoyl-CoA <=> 2-Methylbut-2-enoyl-CoA + H2O (R04204, EC 4.2.1.17). Catalysed by enoyl-CoA hydratase: echA17, echA12, echA8; 3-hydroxyacyl-CoA dehydrogenase / enoyl-CoA hydratase / 3-hydroxybutyryl-CoA epimerase: fadB.
2-Methylbut-2-enoyl-CoA <=> (S)-2-Methylbutanoyl-CoA. (S)-2-Methylbutanoyl-CoA + Acceptor <=> 2-Methylbut-2-enoyl-CoA + Reduced acceptor (R03172, EC 1.3.8.5, 1.3.8.7). Catalysed by acyl-CoA dehydrogenase: fadE25_2, fadE2_1, fadE1, fadE2, fadE4, fadE12_3, fadE23, MMAR_3512, fadE13, fadE12_1, fadE1_1; short-chain 2-methylacyl-CoA dehydrogenase: fadE19.
O-1-Alk-1-enyl-2-acyl-sn-glycero-3-phosphoethanolamine <=> 1-Alkenyl-2-acylglycerol. O-1-Alk-1-enyl-2-acyl-sn-glycero-3-phosphoethanolamine + H2O <=> 1-Alkenyl-2-acylglycerol + Ethanolamine phosphate (R07381, EC 3.1.4.3). Catalysed by phospholipase C: plcB_3, plcB_2, plcB, plcB_5, plcB_4, plcB_1, plcB_6.
Cortolone <=> Tetrahydrocortisone. Cortolone + NAD+ <=> Tetrahydrocortisone + NADH + H+ (R04831, EC 1.1.1.53). Catalysed by 3alpha(or 20beta)-hydroxysteroid dehydrogenase: fabG3 (MMAR_0387), MMAR_0402, fabG3_1 (MMAR_2981).
Cortol <=> Urocortisol. Cortol + NAD+ <=> Urocortisol + NADH + H+ (R04834, EC 1.1.1.53). Catalysed by 3alpha(or 20beta)-hydroxysteroid dehydrogenase: fabG3, MMAR_0402, fabG3_1.
Pregnanediol <=> Pregnanolone. Pregnanediol + NAD+ <=> Pregnanolone + NADH + H+ (R04847, EC 1.1.1.53). Catalysed by 3alpha(or 20beta)-hydroxysteroid dehydrogenase: fabG3, MMAR_0402, fabG3_1.
3-(3-Hydroxyphenyl)propanoic acid <=> 3-(2,3-Dihydroxyphenyl)propanoate. 3-(3-Hydroxyphenyl)propanoic acid + Oxygen + NADH + H+ <=> 3-(2,3-Dihydroxyphenyl)propanoate + H2O + NAD+ (R06786, EC 1.14.13.127). Catalysed by 3-(3-hydroxy-phenyl)propionate hydroxylase: MMAR_1503, MMAR_2987, MMAR_4777.
Phenylpropanoate <=> cis-3-(Carboxy-ethyl)-3,5-cyclo-hexadiene-1,2-diol. Phenylpropanoate + Oxygen + NADH + H+ <=> cis-3-(Carboxy-ethyl)-3,5-cyclo-hexadiene-1,2-diol + NAD+ (R06782, EC 1.14.12.19). Catalysed by 3-phenylpropionate/trans-cinnamate dioxygenase ferredoxin reductase component: MMAR_3153.
5-Hydroxyindoleacetaldehyde <=> 5-Hydroxyindoleacetate. 5-Hydroxyindoleacetaldehyde + NAD+ + H2O <=> 5-Hydroxyindoleacetate + H+ + NADH (R04903, EC 1.2.1.3). Catalysed by aldehyde dehydrogenase (NAD+): MMAR_0359, MMAR_0472, MMAR_2875, MMAR_3965, aldA_1, aldA_2, MMAR_4714, aldA.
5-Hydroxykynurenamine <=> 4,6-Dihydroxyquinoline. 5-Hydroxykynurenamine + H2O + Oxygen <=> 4,6-Dihydroxyquinoline + Ammonia + Hydrogen peroxide + H2O (R04908, EC 1.4.3.4). Catalysed by monoamine oxidase: aofH, aofH_1.
L-Selenocysteine <=> L-Selenocystathionine. O-Phosphorylhomoserine + L-Selenocysteine <=> L-Selenocystathionine + Orthophosphate (R04944, EC 2.5.1.48). Catalysed by cystathionine gamma-synthase: metB.
L-Selenocystathionine <=> Selenohomocysteine. L-Selenocystathionine + H2O <=> Selenohomocysteine + Ammonia + Pyruvate (R04941, EC 4.4.1.13). Catalysed by cysteine-S-conjugate beta-lyase: MMAR_3453.
Selenohomocysteine <=> L-Selenomethionine. Selenohomocysteine + 5-Methyltetrahydropteroyltri-L-glutamate <=> L-Selenomethionine + Tetrahydropteroyltri-L-glutamate (R09365, EC 2.1.1.13, 2.1.1.14). Catalysed by 5-methyltetrahydrofolate--homocysteine methyltransferase: metH; 5-methyltetrahydropteroyltriglutamate--homocysteine methyltransferase: metE.
L-Selenomethionine <=> Selenomethionyl-tRNA(Met). ATP + L-Selenomethionine + tRNA(Met) <=> AMP + Diphosphate + Selenomethionyl-tRNA(Met) (R04773, EC 6.1.1.10). Catalysed by methionyl-tRNA synthetase: metS (MMAR_4481).
L-Selenocysteine <=> L-Selenocystathionine. O-Succinyl-L-homoserine + L-Selenocysteine <=> L-Selenocystathionine + Succinate (R04946, EC 2.5.1.48). Catalysed by cystathionine gamma-synthase: metB.
trans-3-Chloroacrylic acid <=> trans-3-Chloroallyl aldehyde. trans-3-Chloroallyl aldehyde + H2O <=> trans-3-Chloroacrylic acid + 2 H+ (R05237, EC 1.2.1.3). Catalysed by aldehyde dehydrogenase (NAD+): MMAR_0359, MMAR_0472, MMAR_2875, MMAR_3965, aldA_1, aldA_2, MMAR_4714, aldA.
trans-3-Chloroallyl aldehyde <=> trans-3-Chloro-2-propene-1-ol. trans-3-Chloro-2-propene-1-ol + NAD+ <=> trans-3-Chloroallyl aldehyde + NADH + H+ (R05233, EC 1.1.1.1). Catalysed by alcohol dehydrogenase: MMAR_3163; S-(hydroxymethyl)glutathione dehydrogenase / alcohol dehydrogenase: adhB; acetaldehyde dehydrogenase / alcohol dehydrogenase: MMAR_4110; alcohol dehydrogenase, propanol-preferring: adhA, adhX.
trans-3-Chloro-2-propene-1-ol <=> trans-1,3-Dichloropropene. trans-1,3-Dichloropropene + H2O <=> trans-3-Chloro-2-propene-1-ol + Hydrochloric acid (R05367, EC 3.8.1.5). Catalysed by haloalkane dehalogenase: dhaA_1 (MMAR_0112), MMAR_2710, MMAR_3472, dhaA (MMAR_4113), MMAR_4428.
cis-3-Chloroacrylic acid <=> cis-3-Chloroallyl aldehyde. cis-3-Chloroallyl aldehyde + H2O <=> cis-3-Chloroacrylic acid + 2 H+ (R05238, EC 1.2.1.3). Catalysed by aldehyde dehydrogenase (NAD+): MMAR_0359, MMAR_0472, MMAR_2875, MMAR_3965, aldA_1, aldA_2, MMAR_4714, aldA.
cis-3-Chloroallyl aldehyde <=> cis-3-Chloro-2-propene-1-ol. cis-3-Chloro-2-propene-1-ol + NAD+ <=> cis-3-Chloroallyl aldehyde + NADH + H+ (R05234, EC 1.1.1.1). Catalysed by alcohol dehydrogenase: MMAR_3163; S-(hydroxymethyl)glutathione dehydrogenase / alcohol dehydrogenase: adhB; acetaldehyde dehydrogenase / alcohol dehydrogenase: MMAR_4110; alcohol dehydrogenase, propanol-preferring: adhA, adhX.
cis-3-Chloro-2-propene-1-ol <=> cis-1,3-Dichloropropene. cis-1,3-Dichloropropene + H2O <=> cis-3-Chloro-2-propene-1-ol + Hydrochloric acid (R05368, EC 3.8.1.5). Catalysed by haloalkane dehalogenase: dhaA_1, MMAR_2710, MMAR_3472, dhaA, MMAR_4428.
Chloroacetic acid <=> Chloroacetaldehyde. Chloroacetaldehyde + NAD+ + H2O <=> Chloroacetic acid + NADH + H+ (R05286, EC 1.2.1.3). Catalysed by aldehyde dehydrogenase (NAD+): MMAR_0359, MMAR_0472, MMAR_2875, MMAR_3965, aldA_1, aldA_2, MMAR_4714, aldA.
2-Chloroethanol <=> 1,2-Dichloroethane. 1,2-Dichloroethane + H2O <=> 2-Chloroethanol + Hydrochloric acid (R05284, EC 3.8.1.5). Catalysed by haloalkane dehalogenase: dhaA_1, MMAR_2710, MMAR_3472, dhaA, MMAR_4428.
Chloroacetic acid <=> Glycolate. Chloroacetic acid + H2O <=> Glycolate + Hydrochloric acid (R05287, EC 3.8.1.2). Catalysed by 2-haloacid dehalogenase: MMAR_3371.
Adipyl-CoA <=> 5-Carboxy-2-pentenoyl-CoA. Adipyl-CoA + FAD <=> 5-Carboxy-2-pentenoyl-CoA + FADH2 (R06943, EC 1.3.99.-). Catalysed by acyl-CoA dehydrogenase: fadE (MMAR_4034).
cis-2-Chloro-4-carboxymethylenebut-2-en-1,4-olide <=> 2-Chloromaleylacetate. cis-2-Chloro-4-carboxymethylenebut-2-en-1,4-olide + H2O <=> 2-Chloromaleylacetate (R05511, EC 3.1.1.45). Catalysed by carboxymethylenebutenolidase: MMAR_1955, MMAR_3032, MMAR_3553.
4-Chlorophenol <=> 4-Chlorocatechol. 4-Chlorophenol + Oxygen + NADPH + H+ <=> 4-Chlorocatechol + NADP+ + H2O (R05441, EC 1.14.13.20). Catalysed by 2,4-dichlorophenol 6-monooxygenase: MMAR_3384.
Biuret <=> Urea-1-carboxylate. Biuret + H2O <=> Urea-1-carboxylate + Ammonia (R05563, EC 3.5.1.84). Catalysed by biuret amidohydrolase: MMAR_2657.
Cobalt-precorrin 3 <=> Cobalt-precorrin 4. Cobalt-precorrin 3 + S-Adenosyl-L-methionine <=> Cobalt-precorrin 4 + S-Adenosyl-L-homocysteine (R05809, EC 2.1.1.131). Catalysed by precorrin-2 C20-methyltransferase / precorrin-3B C17-methyltransferase: cobI.
D-Sorbitol <=> Sorbitol 6-phosphate. Protein N(pi)-phospho-L-histidine + D-Sorbitol <=> Protein histidine + Sorbitol 6-phosphate (R05820, EC 2.7.1.198). Catalysed by glucitol/sorbitol PTS system EIIB component: MMAR_4062.
4'-Hydroxyacetophenone <=> 4-Hydroxyphenyl acetate. 4'-Hydroxyacetophenone + NADPH + H+ + Oxygen <=> 4-Hydroxyphenyl acetate + NADP+ + H2O (R06892, EC 1.14.13.84). Catalysed by 4-hydroxyacetophenone monooxygenase: MMAR_2622, MMAR_2789.
4-Fluoromuconolactone <=> 2-Maleylacetate. 4-Fluoromuconolactone + H2O <=> 2-Maleylacetate + Hydrofluoric acid (R08121, EC 3.1.1.45). Catalysed by carboxymethylenebutenolidase: MMAR_1955, MMAR_3032, MMAR_3553.
Linamarin <=> Acetone cyanohydrin. Linamarin + H2O <=> Acetone cyanohydrin + beta-D-Glucose (R10040, EC 3.2.1.21). Catalysed by beta-glucosidase: bglS.
Propan-2-ol <=> Acetone. Propan-2-ol + NAD+ <=> Acetone + NADH + H+ (R10703, EC 1.1.1.-). Catalysed by alcohol dehydrogenase: MMAR_2959.
(S)-2-Aminobutanoate <=> 2-Oxobutanoate. (S)-2-Aminobutanoate + 2-Oxoglutarate <=> 2-Oxobutanoate + L-Glutamate (R10991, EC 2.6.1.42). Catalysed by branched-chain amino acid aminotransferase: ilvE.
(S)-2-Aminobutanoate <=> gamma-L-Glutamyl-L-2-aminobutyrate. ATP + L-Glutamate + (S)-2-Aminobutanoate <=> ADP + Orthophosphate + gamma-L-Glutamyl-L-2-aminobutyrate (R10993, EC 6.3.2.2). Catalysed by glutamate---cysteine ligase: gshA.
Triacylated phosphatidyl-myo-inositol tetramannoside <=> Triacylated phosphatidyl-myo-inositol pentamannoside. beta-D-Mannosylphosphodecaprenol + Triacylated phosphatidyl-myo-inositol tetramannoside <=> Decaprenol phosphate + Triacylated phosphatidyl-myo-inositol pentamannoside (R11997, EC 2.4.1.-). Catalysed by alpha-1,2-mannosyltransferase: MMAR_4292.
Bilirubin <=> Biliverdin. Bilirubin + Oxidised coenzyme F420-(gamma-Glu)n <=> Biliverdin + Reduced coenzyme F420-(gamma-Glu)n (R12481, EC 1.3.98.-). Catalysed by F420H(2)-dependent biliverdin reductase: MMAR_3056.
Daidzin <=> Daidzein. Daidzin + H2O <=> Daidzein + beta-D-Glucose (R13051, EC 3.2.1.21). Catalysed by beta-glucosidase: bglS.
1,3,4,6-Tetrachloro-1,4-cyclohexadiene + H2O <=> 2,4,5-Trichloro-2,5-cyclohexadiene-1-ol + Hydrochloric acid (R05369, EC 3.8.1.5). Catalysed by haloalkane dehalogenase: dhaA_1, MMAR_2710, MMAR_3472, dhaA, MMAR_4428.
2,4,5-Trichloro-2,5-cyclohexadiene-1-ol + H2O <=> 2,5-Dichloro-2,5-cyclohexadiene-1,4-diol + Hydrochloric acid (R05370, EC 3.8.1.5). Catalysed by haloalkane dehalogenase: dhaA_1, MMAR_2710, MMAR_3472, dhaA, MMAR_4428.

## Other genes on the map
MMAR_2578: metal cation transporter p-type ATPase a, CtpF [K01535; EC 7.1.2.1]
MMAR_4382: conserved hypothetical protein [K01822; EC 5.3.3.1]
MMAR_4937: conserved hypothetical protein [K01822; EC 5.3.3.1]
MMAR_5010: conserved hypothetical ketosteroid isomerase-like protein [K01822; EC 5.3.3.1]
atpB (MMAR_4093): ATP synthase a chain AtpB [K02108]
atpH (MMAR_4090): ATP synthase delta chain AtpH [K02109, K02113]
atpF (MMAR_4091): ATP synthase B chain AtpF [K02109]
atpE (MMAR_4092): ATP synthase C chain AtpE [K02110]
atpA (MMAR_4089): ATP synthase alpha chain AtpA [K02111; EC 7.1.2.2, 7.2.2.1]
atpD (MMAR_4087): ATP synthase beta chain AtpD [K02112; EC 7.1.2.2, 7.2.2.1]
atpC (MMAR_4086): ATP synthase epsilon chain AtpC [K02114]
atpG (MMAR_4088): ATP synthase gamma chain AtpG [K02115]
ctaD (MMAR_1651): cytochrome C oxidase polypeptide I CtaD [K02274; EC 7.1.1.9]
ctaD_1 (MMAR_3296): cytochrome C oxidase polypeptide I CtaD_1 [K02274; EC 7.1.1.9]
ctaC (MMAR_3244): transmembrane cytochrome C oxidase (subunit II) CtaC [K02275; EC 7.1.1.9]
ctaE (MMAR_3237): cytochrome C oxidase (subunit III) CtaE [K02276; EC 7.1.1.9]
MMAR_4794: electron transfer protein [K02639]
pbpB (MMAR_3200): penicillin-binding membrane protein PbpB [K03587; EC 3.4.16.4]
ndh_1 (MMAR_0689): NADH dehydrogenase Ndh_1 [K03885; EC 1.6.5.9]
MMAR_2688: NADH dehydrogenase [K03885; EC 1.6.5.9]
ndh (MMAR_2728): NADH dehydrogenase Ndh [K03885; EC 1.6.5.9]
MMAR_4486: dehydrogenase [K03885; EC 1.6.5.9]
qcrC (MMAR_3238): ubiquinol-cytochrome C reductase QcrC [K03889; EC 7.1.1.8]
qcrA (MMAR_3239): Rieske iron-sulfur protein QcrA [K03890; EC 7.1.1.8]
qcrB (MMAR_3240): ubiquinol-cytochrome C reductase QcrB [K03891; EC 7.1.1.8]
pbpA (MMAR_0018): penicillin-binding protein PbpA [K05364]
dacC (MMAR_1192): penicillin-binding protein DacC [K07258; EC 3.4.16.4]
dacB (MMAR_1797): D-alanyl-D-alanine carboxypeptidase DacB [K07258; EC 3.4.16.4]
dacB1 (MMAR_5127): D-alanyl-D-alanine carboxypeptidase DacB1 [K07259; EC 3.4.16.4, 3.4.21.-]
MMAR_3780: monooxygenase [K10531; EC 1.14.13.195, 1.14.13.196]
MMAR_5354: conserved hypothetical transmembrane protein [K13686; EC 2.4.2.46]
MMAR_5369: conserved transmembrane protein [K13687; EC 2.4.2.-]
MMAR_2439: conserved transmembrane protein [K14340; EC 2.4.1.-]
MMAR_3634: conserved hypothetical oxidase [K21297; EC 1.5.1.36]
MMAR_1216: acid phosphatase [K21302; EC 3.1.3.64]
desA3_2 (MMAR_0336): linoleoyl-CoA desaturase, DesA3_2 [K22769; EC 1.14.19.-]
desA3 (MMAR_1315): linoleoyl-CoA desaturase, DesA3 [K22769; EC 1.14.19.-]
desA3_1 (MMAR_1316): linoleoyl-CoA desaturase, DesA3_1 [K22769; EC 1.14.19.-]
MMAR_0335: flavodoxin oxidoreductase [K22770]
MMAR_1314: oxidoreductase [K22770]
MMAR_3243: conserved integral membrane protein [K27109; EC 7.1.1.9]
MMAR_1274: conserved hypothetical protein [K27775]

## Modules complete in this genome
Valine/isoleucine biosynthesis, pyruvate => valine / 2-oxobutanoate => isoleucine (M00019)
Serine biosynthesis, glycerate-3P => serine (M00020)
Cysteine biosynthesis, serine => cysteine (M00021)
GABA (gamma-Aminobutyrate) shunt (M00027)
C10-C20 isoprenoid biosynthesis, bacteria (M00364)
C10-C20 isoprenoid biosynthesis, archaea (M00365)
Histidine biosynthesis, PRPP => histidine (M00026)
Ornithine biosynthesis, glutamate => ornithine (M00028)
Methionine degradation (M00035)
De novo purine biosynthesis, PRPP + glutamine => IMP (M00048)
Adenine ribonucleotide biosynthesis, IMP => ADP,ATP (M00049)
Guanine ribonucleotide biosynthesis, IMP => GDP,GTP (M00050)
Pyrimidine ribonucleotide biosynthesis, UMP => UDP/UTP,CDP/CTP (M00052)
Deoxyribonucleotide biosynthesis, ADP/GDP/CDP/UDP => dATP/dGTP/dCTP/dUTP (M00053)
beta-Oxidation, acyl-CoA synthesis (M00086)
NADH:quinone oxidoreductase, prokaryotes (M00144)
Succinate dehydrogenase, prokaryotes (M00149)
Citrate cycle, first carbon oxidation, oxaloacetate => 2-oxoglutarate (M00010)
Citrate cycle, second carbon oxidation, 2-oxoglutarate => oxaloacetate (M00011)
Glyoxylate cycle (M00012)
Glycolysis, core module involving three-carbon compounds (M00002)
Gluconeogenesis, oxaloacetate => fructose-6P (M00003)
Pentose phosphate pathway (Pentose phosphate cycle) (M00004)
PRPP biosynthesis, ribose-5P => PRPP (M00005)
Pentose phosphate pathway, oxidative phase, glucose-6P => ribulose-5P (M00006)
Glycolysis (Embden-Meyerhof pathway), glucose => pyruvate (M00001)
NAD biosynthesis, aspartate => quinolinate => NAD (M00115)
Pantothenate biosynthesis, valine/L-aspartate => pantothenate (M00119)
Pentose phosphate pathway, non-oxidative phase, fructose-6P => ribose-5P (M00007)
Citrate cycle (TCA cycle, Krebs cycle) (M00009)
Proline biosynthesis, glutamate => proline (M00015)
Lysine biosynthesis, succinyl-DAP pathway, aspartate => lysine (M00016)
Methionine biosynthesis, aspartate => homoserine => methionine (M00017)
Threonine biosynthesis, aspartate => homoserine => threonine (M00018)
Coenzyme A biosynthesis, pantothenate => CoA (M00120)
Cobalamin biosynthesis, cobyrinate a,c-diamide => cobalamin (M00122)
Biotin biosynthesis, pimeloyl-ACP/CoA => biotin (M00123)
C5 isoprenoid biosynthesis, mevalonate pathway (M00095)
C5 isoprenoid biosynthesis, non-mevalonate pathway (M00096)
Lycopene biosynthesis, geranylgeranyl-PP => lycopene (M00097)
Acylglycerol degradation (M00098)
Propanoyl-CoA metabolism, propanoyl-CoA => succinyl-CoA (M00741)
Assimilatory sulfate reduction, sulfate => H2S (M00176)
Trans-cinnamate degradation, trans-cinnamate => acetyl-CoA (M00545)
Purine degradation, xanthine => urea (M00546)
Cytochrome bc1 complex respiratory unit (M00151)
Cytochrome c oxidase, prokaryotes (M00155)
UDP-Glc biosynthesis, Glc => UDP-Glc (M00549)
Glycine cleavage system (M00621)
Galactose degradation, Leloir pathway, galactose => alpha-D-glucose-1P (M00632)
UDP-Gal biosynthesis, Gal => UDP-Gal (M00554)
Isoleucine biosynthesis, threonine => 2-oxobutanoate => isoleucine (M00570)
F-type ATPase, prokaryotes and chloroplasts (M00157)
Phosphate acetyltransferase-acetate kinase pathway, acetyl-CoA => acetate (M00579)
Leucine biosynthesis, 2-oxoisovalerate => 2-oxoisocaproate (M00432)
Fatty acid biosynthesis, initiation (M00082)
Fatty acid biosynthesis, elongation (M00083)
CAM (Crassulacean acid metabolism), dark (M00168)
Pyruvate oxidation, pyruvate => acetyl-CoA (M00307)
beta-Oxidation (M00087)
Phosphatidylethanolamine (PE) biosynthesis, PA => PS => PE (M00093)
Arginine biosynthesis, ornithine => arginine (M00844)
Siroheme biosynthesis, glutamyl-tRNA => siroheme (M00846)
dTDP-L-Rha biosynthesis, Glc-1P => dTDP-L-Rha (M00793)
Glycogen biosynthesis, glucose-1P => glycogen/starch (M00854)
Lipoic acid biosynthesis, plants and bacteria, octanoyl-ACP => dihydrolipoyl-E2/H (M00881)
Pyrimidine deoxyribonucleotide biosynthesis, UDP => dTTP (M00938)
Proline degradation, proline => glutamate (M00970)
Proline metabolism (M00972)
Heme biosynthesis, bacteria, glutamyl-tRNA => coproporphyrin III => heme (M00926)
UDP-GlcNAc biosynthesis, prokaryotes, Fru-6P => UDP-GlcNAc (M00909)
Pyridoxal phosphate biosynthesis, R5P + glyceraldehyde-3P + glutamine => pyridoxal-P (M00916)
UDP-MurNAc biosynthesis, Fru-6P => UDP-MurNAc (M00995)
UDP-GlcA/GalA biosynthesis, UDP-Glc => UDP-GlcA => UDP-GalA (M00999)
Ergothioneine biosynthesis, bacteria, histidine => ergothioneine (M01062)
Ornithine-ammonia cycle (M00978)
Galactofuranan biosynthesis, decaprenyl phosphate + UDP-GlcNAc (+ dTDP-Rha/UDP-Galf) => GL-5 (M00888)
Mycolic acid biosynthesis, meromycolic acid + alpha-carboxyacyl-CoA + trehalose => TMM => TDM/mAGP/GMM (M00887)
UDP-Galf biosynthesis, UDP-Glc => UDP-Galf (M01004)
Meromycolic acid biosynthesis, initiation and elongation FAS II (KasA) (M00885)
Methylcitrate cycle (M00982)
GDP-Man biosynthesis, Fru-6P => GDP-Man (M01000)
Meromycolic acid biosynthesis, initiation and elongation FAS II (KasA and KasB) (M00886)

## Related pathways
Glycolysis / Gluconeogenesis; Citrate cycle (TCA cycle); Pentose phosphate pathway; Pentose and glucuronate interconversions; Fructose and mannose metabolism; Galactose metabolism; Ascorbate and aldarate metabolism; Fatty acid biosynthesis; Fatty acid degradation; Cutin, suberine and wax biosynthesis; Mycolic acid biosynthesis; Steroid biosynthesis; Secondary bile acid biosynthesis; Ubiquinone and other terpenoid-quinone biosynthesis; Oxidative phosphorylation; Arginine biosynthesis; Purine metabolism; Pyrimidine metabolism; Alanine, aspartate and glutamate metabolism; Glycine, serine and threonine metabolism; Monobactam biosynthesis; Cysteine and methionine metabolism; Valine, leucine and isoleucine degradation; Valine, leucine and isoleucine biosynthesis; Lysine biosynthesis; Lysine degradation; Penicillin and cephalosporin biosynthesis; Arginine and proline metabolism; Carbapenem biosynthesis; Histidine metabolism; Tyrosine metabolism; Phenylalanine metabolism; Chlorocyclohexane and chlorobenzene degradation; Benzoate degradation; Bisphenol degradation; Fluorobenzoate degradation; Tryptophan metabolism; Phenylalanine, tyrosine and tryptophan biosynthesis; Novobiocin biosynthesis; beta-Alanine metabolism; Taurine and hypotaurine metabolism; Selenocompound metabolism; Cyanoamino acid metabolism; D-Amino acid metabolism; Glutathione metabolism; Starch and sucrose metabolism; Other types of O-glycan biosynthesis; Mannose type O-glycan biosynthesis; Amino sugar and nucleotide sugar metabolism; Streptomycin biosynthesis; Polyketide sugar unit biosynthesis; Acarbose and validamycin biosynthesis; Biosynthesis of various nucleotide sugars; O-Antigen repeat unit biosynthesis; Exopolysaccharide biosynthesis; Peptidoglycan biosynthesis; Teichoic acid biosynthesis; Glycerolipid metabolism; Inositol phosphate metabolism; Glycerophospholipid metabolism; Ether lipid metabolism; Lipoarabinomannan (LAM) biosynthesis; Arabinogalactan biosynthesis - Mycobacterium; alpha-Linolenic acid metabolism; Sphingolipid metabolism; Pyruvate metabolism; Dioxin degradation; Xylene degradation; Toluene degradation; Chloroalkane and chloroalkene degradation; Naphthalene degradation; Aminobenzoate degradation; Glyoxylate and dicarboxylate metabolism; Nitrotoluene degradation; Propanoate metabolism; Styrene degradation; Butanoate metabolism; C5-Branched dibasic acid metabolism; One carbon pool by folate; Methane metabolism; Carbon fixation by Calvin cycle; Other carbon fixation pathways; Thiamine metabolism; Riboflavin metabolism; Vitamin B6 metabolism; Nicotinate and nicotinamide metabolism; Pantothenate and CoA biosynthesis; Biotin metabolism; Lipoic acid metabolism; Folate biosynthesis; Atrazine degradation; Porphyrin metabolism; Terpenoid backbone biosynthesis; Limonene degradation; Carotenoid biosynthesis; Pinene, camphor and geraniol degradation; Nitrogen metabolism; Sulfur metabolism; Caprolactam degradation; Degradation of flavonoids; Drug metabolism - other enzymes; Steroid degradation; Biosynthesis of various plant secondary metabolites; Biosynthesis of unsaturated fatty acids; Biosynthesis of siderophore group nonribosomal peptides; Biosynthesis of vancomycin group antibiotics; Biosynthesis of enediyne antibiotics
